One subsystem of Path2Models BMID000000141023, a genome-scale metabolic model of Vibrio vulnificus (strain MO6-24/O): 4 reactions and 11 genes.
The model assigns no subsystems; reactions are grouped by the KEGG pathway of their KEGG reaction, so a group may be only a fragment of its pathway. Arrows are two-way because the pipeline did not curate directions.

1. chorismate hydroxymutase, EC 5.4.4.2, 5.4.99.6
   chorismate(2-) ⇌ isochorismate(2-)  (intracellular)
   Genes: VVMO6_02112 or VVMO6_04202 or MetaCyc_GJJH_4341_MONOMER or MetaCyc_GJJH_2197_MONOMER

2. isochorismate pyruvate-lyase (salicylate-forming), EC 4.2.99.21
   pyruvate + salicylate ⇌ isochorismate(2-)  (intracellular)
   Genes: VVMO6_04207

3. Isochorismate pyruvate-hydrolase, EC 3.3.2.1
   H2O + isochorismate(2-) ⇌ 2,3-dihydroxy-2,3-dihydrobenzoate + pyruvate  (intracellular)
   Genes: VVMO6_04206 or MetaCyc_GJJH_3345_MONOMER or MetaCyc_GJJH_4345_MONOMER or MetaCyc_GJJH_4590_MONOMER

4. 2,3-dihydro-2,3-dihydroxybenzoate:NAD+ oxidoreductase, EC 1.3.1.28
   H(+) + NADH(2-) + 2,3-dihydroxybenzoate ⇌ 2,3-dihydroxy-2,3-dihydrobenzoate + NAD(+)  (intracellular)
   Genes: VVMO6_04201 or MetaCyc_GJJH_4340_MONOMER

Genes: VVMO6_02112, VVMO6_04202, MetaCyc_GJJH_4341_MONOMER, MetaCyc_GJJH_2197_MONOMER, VVMO6_04201, MetaCyc_GJJH_4340_MONOMER, VVMO6_04207, VVMO6_04206, MetaCyc_GJJH_3345_MONOMER, MetaCyc_GJJH_4345_MONOMER, MetaCyc_GJJH_4590_MONOMER

Subsystem: Biosynthesis of siderophore group nonribosomal peptides